Cardiolipin Biosynthesis CL(8:0/10:0/18:0/i-21:0) (SMP0667278)

Organism: Rattus norvegicus
Category: Metabolite Pathway / Metabolic
Propagated by homology from SMP0226351

Description
Cardiolipin (CL) is an important component of the inner mitochondrial membrane where it constitutes about 20% of the total lipid composition. It is essential for the optimal function of numerous enzymes that are involved in mitochondrial energy metabolism (Wikipedia). Cardiolipin biosynthesis occurs mainly in the mitochondria, but there also exists an alternative synthesis route for CDP-diacylglycerol that takes place in the endoplasmic reticulum. This second route may supplement this pathway. All membrane-localized enzymes are coloured dark green in the image. First, dihydroxyacetone phosphate (or glycerone phosphate) from glycolysis is used by the cytosolic enzyme glycerol-3-phosphate dehydrogenase [NAD(+)] to synthesize sn-glycerol 3-phosphate. Second, the mitochondrial outer membrane enzyme glycerol-3-phosphate acyltransferase esterifies an acyl-group to the sn-1 position of sn-glycerol 3-phosphate to form 1-acyl-sn-glycerol 3-phosphate (lysophosphatidic acid or LPA). Third, the enzyme 1-acyl-sn-glycerol-3-phosphate acyltransferase converts LPA into phosphatidic acid (PA or 1,2-diacyl-sn-glycerol 3-phosphate) by esterifying an acyl-group to the sn-2 position of the glycerol backbone. PA is then transferred to the inner mitochondrial membrane to continue cardiolipin synthesis. Fourth, magnesium-dependent phosphatidate cytidylyltransferase catalyzes the conversion of PA into CDP-diacylglycerol. Fifth, CDP-diacylglycerol--glycerol-3-phosphate 3-phosphatidyltransferase synthesizes phosphatidylglycerophosphate (PGP). Sixth, phosphatidylglycerophosphatase and protein-tyrosine phosphatase dephosphorylates PGP to form phosphatidylglycerol (PG). Last, cardiolipin synthase catalyzes the synthesis of cardiolipin by transferring a phosphatidyl group from a second CDP-diacylglycerol to PG. It requires a divalent metal cation cofactor.

References
PMID 15057822, PMID 22673903, PMID 15489334, PMID 15632090